Selenoamino acid metabolism in an organism or community that the file does not name
Subsystem of SRR9205629.asm1 (Gibbons-Lab/2021_microbiome_course_data), a genome-scale metabolic model of an organism or community that the file does not name. It holds 6 reactions and 6 genes.
The model file names no subsystems; reactions are grouped by the subsystem or pathway that their identifiers have in BiGG, VMH, KEGG or MetaCyc, so a group may be only a fragment of its pathway.

1. Se-Adenosylselenohomocysteine hydrolase, EC 3.3.1.1
   H2O + Se-Adenosylselenohomocysteine -> Adenosine + Selenohomocysteine  (cytosol)
   Genes: k141_86_46
   MetaNetX MNXR104302

2. Se-Adenosylselenohomocysteine hydrolase, EC 3.3.1.1
   H2O + Se-Adenosylselenohomocysteine <-> Adenosine + Selenohomocysteine  (cytosol)
   Genes: k141_86_46
   MetaNetX MNXR104302

3. Selenate adenylyltransferase, EC 2.7.7.4
   ATP + H+ + Selenate -> Adenylylselenate + Diphosphate  (cytosol)
   Genes: k141_68_256 or (k141_68_257 and k141_68_258)
   MetaNetX MNXR104310

4. Adenylyl-selenate kinase, EC 2.7.1.25
   Adenylylselenate + ATP -> 3'-Phosphoadenylylselenate + ADP + H+  (cytosol)
   Genes: k141_68_256 or (k141_68_257 and k141_68_258)
   MetaNetX MNXR95491

5. O3-Acetyl-L-serine acetate-lyase (adding hydrogen sulfide), cytosol, EC 2.5.1.47
   O-Acetyl-L-serine + Selenide -> Acetate + Selenocysteine  (cytosol)
   Genes: k141_15_39
   KEGG R03601; MetaNetX MNXR95414

6. Selenocysteine lyase (nadph)
   Nicotinamide adenine dinucleotide phosphate - reduced + Selenocysteine -> L-Alanine + Nicotinamide adenine dinucleotide phosphate + Selenide  (cytosol)
   Genes: k141_52_166
   MetaNetX MNXR104313